Carbon metabolism - Cutibacterium acnes TypeIA2 P.acn17
KEGG pathway pav01200
Organism: Cutibacterium acnes TypeIA2 P.acn17 (Prokaryotes > Bacteria > Actinomycetota > Cutibacterium)
Projected from a reference pathway through KEGG orthologs, so not all of it need apply to this organism.
Only part of this genome's gene assignments is listed here.
Class: Pathway map

Carbon metabolism is the most basic aspect of life. This map presents an overall view of central carbon metabolism, where the number of carbons is shown for each compound denoted by a circle, excluding a cofactor (CoA, CoM, THF, or THMPT) that is replaced by an asterisk. The map contains carbon utilization pathways of glycolysis (map00010), pentose phosphate pathway (map00030), and citrate cycle (map00020), and six known carbon fixation pathways (map00710 and map00720) as well as some pathways of methane metabolism (map00680). The six carbon fixation pathways are: (1) reductive pentose phosphate cycle (Calvin cycle) in plants and cyanobacteria that perform oxygenic photosynthesis, (2) reductive citrate cycle in photosynthetic green sulfur bacteria and some chemolithoautotrophs, (3) 3-hydroxypropionate bi-cycle in photosynthetic green nonsulfur bacteria, two variants of 4-hydroxybutyrate pathways in Crenarchaeota called (4) hydroxypropionate-hydroxybutyrate cycle and (5) dicarboxylate-hydroxybutyrate cycle, and (6) reductive acetyl-CoA pathway in methanogenic bacteria.

## Pentose phosphate pathway (Pentose phosphate cycle) (module M00004, complete in this genome)
Step 1: beta-D-Glucose 6-phosphate => D-Glucono-1,5-lactone 6-phosphate. beta-D-Glucose 6-phosphate + NADP+ <=> D-Glucono-1,5-lactone 6-phosphate + NADPH + H+ (R02736, EC 1.1.1.363, 1.1.1.49). Catalysed by glucose-6-phosphate 1-dehydrogenase: TIA2EST22_07835. Alternatively: beta-D-Glucose 6-phosphate + NAD+ <=> D-Glucono-1,5-lactone 6-phosphate + NADH + H+ (R10907, EC 1.1.1.363). Catalysed by glucose-6-phosphate 1-dehydrogenase: TIA2EST22_07835.
Step 2: D-Glucono-1,5-lactone 6-phosphate => 6-Phospho-D-gluconate. D-Glucono-1,5-lactone 6-phosphate + H2O <=> 6-Phospho-D-gluconate (R02035, EC 3.1.1.31). Catalysed by 6-phosphogluconolactonase: TIA2EST22_07845; 6-phosphogluconolactonase: TIA2EST22_07645.
Step 3: 6-Phospho-D-gluconate => D-Ribulose 5-phosphate. 6-Phospho-D-gluconate + NADP+ <=> D-Ribulose 5-phosphate + CO2 + NADPH + H+ (R01528, EC 1.1.1.44). Catalysed by 6-phosphogluconate dehydrogenase: TIA2EST22_07990. Alternatively: 6-Phospho-D-gluconate + NAD+ <=> D-Ribulose 5-phosphate + CO2 + NADH + H+ (R10221, EC 1.1.1.343). Catalysed by 6-phosphogluconate dehydrogenase: TIA2EST22_07990.
Step 4: D-Ribulose 5-phosphate <=> D-Xylulose 5-phosphate (R01529, EC 5.1.3.1). Catalysed by ribulose-phosphate 3-epimerase: TIA2EST22_05965.
Step 5: From the product of step 3: D-Ribulose 5-phosphate <=> D-Ribose 5-phosphate. D-Ribose 5-phosphate <=> D-Ribulose 5-phosphate (R01056, EC 5.3.1.6). Catalysed by ribose 5-phosphate isomerase B: TIA2EST22_07960, TIA2EST22_11510.
Step 6: D-Ribose 5-phosphate + D-Xylulose 5-phosphate <=> Sedoheptulose 7-phosphate + D-Glyceraldehyde 3-phosphate. Sedoheptulose 7-phosphate + D-Glyceraldehyde 3-phosphate <=> D-Ribose 5-phosphate + D-Xylulose 5-phosphate (R01641, EC 2.2.1.1). Catalysed by transketolase: TIA2EST22_11480.
Step 7: Sedoheptulose 7-phosphate + D-Glyceraldehyde 3-phosphate <=> D-Erythrose 4-phosphate + D-Fructose 6-phosphate (R08575, EC 2.2.1.2). Catalysed by transaldolase: TIA2EST22_02245.
Step 8: D-Erythrose 4-phosphate + D-Xylulose 5-phosphate <=> D-Fructose 6-phosphate + D-Glyceraldehyde 3-phosphate. D-Fructose 6-phosphate + D-Glyceraldehyde 3-phosphate <=> D-Erythrose 4-phosphate + D-Xylulose 5-phosphate (R01067, EC 2.2.1.1). Catalysed by transketolase: TIA2EST22_11480.
Step 9: D-Fructose 6-phosphate <=> alpha-D-Glucose 6-phosphate. alpha-D-Glucose 6-phosphate <=> D-Fructose 6-phosphate (R13199, EC 5.3.1.9). Catalysed by glucose-6-phosphate isomerase: pgi (TIA2EST22_10400).
Step 10: alpha-D-Glucose 6-phosphate <=> beta-D-Glucose 6-phosphate (R02739, EC 5.3.1.9). Catalysed by glucose-6-phosphate isomerase: pgi.

## Glycolysis (Embden-Meyerhof pathway), glucose => pyruvate (module M00001, complete in this genome)
Step 1: alpha-D-Glucose => alpha-D-Glucose 6-phosphate. ATP + alpha-D-Glucose <=> ADP + alpha-D-Glucose 6-phosphate (R01786, EC 2.7.1.2). Catalysed by glucokinase: TIA2EST22_03660. Alternatively: Polyphosphate + alpha-D-Glucose <=> Polyphosphate + alpha-D-Glucose 6-phosphate (R02189, EC 2.7.1.63). Catalysed by polyphosphate glucokinase: TIA2EST22_10350.
Step 2: alpha-D-Glucose 6-phosphate <=> D-Fructose 6-phosphate. Reaction R13199 (pgi), as in step 9 of module M00004.
Step 3: D-Fructose 6-phosphate => D-Fructose 1,6-bisphosphate. ATP + D-Fructose 6-phosphate <=> ADP + D-Fructose 1,6-bisphosphate (R00756, EC 2.7.1.11). Catalysed by 6-phosphofructokinase 1: TIA2EST22_11105; 6-phosphofructokinase 2: TIA2EST22_00720; ATP-dependent phosphofructokinase / diphosphate-dependent phosphofructokinase: TIA2EST22_00440.
Step 4: D-Fructose 1,6-bisphosphate <=> Glycerone phosphate + D-Glyceraldehyde 3-phosphate (R01068, EC 4.1.2.13). Catalysed by fructose-bisphosphate aldolase, class I: TIA2EST22_09905; fructose-bisphosphate aldolase, class II: TIA2EST22_09840.
Step 5: Glycerone phosphate <=> D-Glyceraldehyde 3-phosphate. D-Glyceraldehyde 3-phosphate <=> Glycerone phosphate (R01015, EC 5.3.1.1). Catalysed by triosephosphate isomerase (TIM): tpiA (TIA2EST22_04115).
Step 6: D-Glyceraldehyde 3-phosphate <=> 3-Phospho-D-glyceroyl phosphate. D-Glyceraldehyde 3-phosphate + Orthophosphate + NAD+ <=> 3-Phospho-D-glyceroyl phosphate + NADH + H+ (R01061, EC 1.2.1.12). Catalysed by glyceraldehyde 3-phosphate dehydrogenase (phosphorylating): TIA2EST22_04105.
Step 7: 3-Phospho-D-glyceroyl phosphate <=> 3-Phospho-D-glycerate. ATP + 3-Phospho-D-glycerate <=> ADP + 3-Phospho-D-glyceroyl phosphate (R01512, EC 2.7.2.3). Catalysed by phosphoglycerate kinase: TIA2EST22_04110.
Step 8: 3-Phospho-D-glycerate <=> 2-Phospho-D-glycerate. 2-Phospho-D-glycerate <=> 3-Phospho-D-glycerate (R01518, EC 5.4.2.11). Catalysed by 2,3-bisphosphoglycerate-dependent phosphoglycerate mutase: TIA2EST22_01830, TIA2EST22_04075.
Step 9: 2-Phospho-D-glycerate <=> Phosphoenolpyruvate. 2-Phospho-D-glycerate <=> Phosphoenolpyruvate + H2O (R00658, EC 4.2.1.11). Catalysed by enolase 1/2/3: eno (TIA2EST22_02730).
Step 10: Phosphoenolpyruvate => Pyruvate. ATP + Pyruvate <=> ADP + Phosphoenolpyruvate (R00200, EC 2.7.1.40). Catalysed by pyruvate kinase: TIA2EST22_03890.

## Citrate cycle (TCA cycle, Krebs cycle) (module M00009, complete in this genome)
Step 1: Acetyl-CoA + Oxaloacetate <=> Citrate. Citrate + CoA <=> Acetyl-CoA + H2O + Oxaloacetate (R00351, EC 2.3.3.1). Catalysed by citrate synthase: TIA2EST22_07090, TIA2EST22_11135.
Step 2: Citrate => Isocitrate. Citrate <=> cis-Aconitate + H2O (R01325, EC 4.2.1.3). Catalysed by aconitate hydratase: TIA2EST22_05280. Then: Isocitrate <=> cis-Aconitate + H2O (R01900, EC 4.2.1.3). Catalysed by aconitate hydratase: TIA2EST22_05280. Alternatively: Citrate <=> Isocitrate (R01324, EC 4.2.1.3). Catalysed by aconitate hydratase: TIA2EST22_05280.
Step 3: Isocitrate => 2-Oxoglutarate. Isocitrate + NADP+ <=> Oxalosuccinate + NADPH + H+ (R01899, EC 1.1.1.42). Catalysed by isocitrate dehydrogenase: TIA2EST22_08535. Then: Oxalosuccinate <=> 2-Oxoglutarate + CO2 (R00268, EC 1.1.1.42). Catalysed by isocitrate dehydrogenase: TIA2EST22_08535. Alternatively: Isocitrate + NADP+ <=> 2-Oxoglutarate + CO2 + NADPH + H+ (R00267, EC 1.1.1.42). Catalysed by isocitrate dehydrogenase: TIA2EST22_08535.
Step 4: 2-Oxoglutarate + Enzyme N6-(lipoyl)lysine => [Dihydrolipoyllysine-residue succinyltransferase] S-succinyldihydrolipoyllysine. 2-Oxoglutarate + Thiamin diphosphate <=> 3-Carboxy-1-hydroxypropyl-ThPP + CO2 (R00621, EC 1.2.4.2). Catalysed by multifunctional 2-oxoglutarate metabolism enzyme: kgd (TIA2EST22_06270). Then: 3-Carboxy-1-hydroxypropyl-ThPP + Enzyme N6-(lipoyl)lysine <=> [Dihydrolipoyllysine-residue succinyltransferase] S-succinyldihydrolipoyllysine + Thiamin diphosphate (R03316, EC 1.2.4.2). Catalysed by multifunctional 2-oxoglutarate metabolism enzyme: kgd. Alternatively: 2-Oxoglutarate + Enzyme N6-(lipoyl)lysine <=> [Dihydrolipoyllysine-residue succinyltransferase] S-succinyldihydrolipoyllysine + CO2 (R01700, EC 1.2.4.2). Catalysed by multifunctional 2-oxoglutarate metabolism enzyme: kgd.
Step 5: [Dihydrolipoyllysine-residue succinyltransferase] S-succinyldihydrolipoyllysine => Succinyl-CoA + Enzyme N6-(dihydrolipoyl)lysine. Succinyl-CoA + Enzyme N6-(dihydrolipoyl)lysine <=> CoA + [Dihydrolipoyllysine-residue succinyltransferase] S-succinyldihydrolipoyllysine (R02570, EC 2.3.1.61). Catalysed by multifunctional 2-oxoglutarate metabolism enzyme: kgd.
Step 6: Enzyme N6-(dihydrolipoyl)lysine => Enzyme N6-(lipoyl)lysine. Enzyme N6-(dihydrolipoyl)lysine + NAD+ <=> Enzyme N6-(lipoyl)lysine + NADH + H+ (R07618, EC 1.8.1.4). Catalysed by dihydrolipoyl dehydrogenase: TIA2EST22_06105.
  Alternative to steps 4-5: 2-Oxoglutarate <=> Succinyl-CoA. 2 Reduced ferredoxin + Succinyl-CoA + CO2 + 2 H+ <=> 2 Oxidized ferredoxin + 2-Oxoglutarate + CoA (R01197, EC 1.2.7.11, 1.2.7.3). Catalysed by 2-oxoglutarate/2-oxoacid ferredoxin oxidoreductase subunit alpha: TIA2EST22_09310; 2-oxoglutarate/2-oxoacid ferredoxin oxidoreductase subunit beta: TIA2EST22_09315.
Step 7: Succinyl-CoA <=> Succinate. ATP + Succinate + CoA <=> ADP + Orthophosphate + Succinyl-CoA (R00405, EC 6.2.1.5). Catalysed by succinyl-CoA synthetase alpha subunit: TIA2EST22_08615; succinyl-CoA synthetase beta subunit: sucC (TIA2EST22_08620). Alternatively: Succinyl-CoA + Acetate <=> Acetyl-CoA + Succinate (R10343, EC 2.8.3.18). Catalysed by succinyl-CoA:acetate CoA-transferase: TIA2EST22_10040.
Step 8: Succinate <=> Fumarate. Quinone + Succinate <=> Hydroquinone + Fumarate (R02164, EC 1.3.5.1). Catalysed by succinate dehydrogenase flavoprotein subunit: sdhA (TIA2EST22_04730), sdhA (TIA2EST22_07165); succinate dehydrogenase iron-sulfur subunit: TIA2EST22_04735, TIA2EST22_07160; succinate dehydrogenase cytochrome b subunit: TIA2EST22_04725, TIA2EST22_07170.
Step 9: Fumarate <=> (S)-Malate. (S)-Malate <=> Fumarate + H2O (R01082, EC 4.2.1.2). Catalysed by fumarate hydratase, class II: fumC (TIA2EST22_11235).
Step 10: (S)-Malate <=> Oxaloacetate. (S)-Malate + NAD+ <=> Oxaloacetate + NADH + H+ (R00342, EC 1.1.1.37). Catalysed by malate dehydrogenase: TIA2EST22_08545.

## Glycine cleavage system (module M00621, complete in this genome)
Step 1: Glycine + Lipoylprotein <=> [Protein]-S8-aminomethyldihydrolipoyllysine + CO2 (R03425, EC 1.4.4.2). Catalysed by glycine cleavage system P protein (glycine dehydrogenase): TIA2EST22_03755.
Step 2: [Protein]-S8-aminomethyldihydrolipoyllysine + Tetrahydrofolate <=> Dihydrolipoylprotein + 5,10-Methylenetetrahydrofolate + Ammonia (R04125, EC 2.1.2.10). Catalysed by glycine cleavage system T protein (aminomethyltransferase): gcvT (TIA2EST22_03765).
Step 3: Dihydrolipoylprotein => Lipoylprotein. Dihydrolipoylprotein + NAD+ <=> Lipoylprotein + NADH + H+ (R03815, EC 1.8.1.4). Catalysed by dihydrolipoyl dehydrogenase: TIA2EST22_06105.
Step 4: From the substrate of step 2: Glycine + Tetrahydrofolate => Ammonia + 5,10-Methylenetetrahydrofolate. Glycine + Tetrahydrofolate + NAD+ <=> 5,10-Methylenetetrahydrofolate + Ammonia + CO2 + NADH + H+ (R01221, EC 1.4.1.27). Catalysed by glycine cleavage system P protein (glycine dehydrogenase): TIA2EST22_03755; dihydrolipoyl dehydrogenase: TIA2EST22_06105; glycine cleavage system T protein (aminomethyltransferase): gcvT.

## Serine biosynthesis, glycerate-3P => serine (module M00020, complete in this genome)
Step 1: 3-Phospho-D-glycerate => 3-Phosphonooxypyruvate. 3-Phospho-D-glycerate + NAD+ <=> 3-Phosphonooxypyruvate + NADH + H+ (R01513, EC 1.1.1.95). Catalysed by D-3-phosphoglycerate dehydrogenase / 2-oxoglutarate reductase: TIA2EST22_06330.
Step 2: 3-Phosphonooxypyruvate => O-Phospho-L-serine. O-Phospho-L-serine + 2-Oxoglutarate <=> 3-Phosphonooxypyruvate + L-Glutamate (R04173, EC 2.6.1.52). Catalysed by phosphoserine aminotransferase: TIA2EST22_02405.
Step 3: O-Phospho-L-serine => L-Serine. O-Phospho-L-serine + H2O <=> L-Serine + Orthophosphate (R00582, EC 3.1.3.3). Catalysed by phosphoserine phosphatase: TIA2EST22_10030.

## Pyruvate oxidation, pyruvate => acetyl-CoA (module M00307, complete in this genome)
Step 1: Pyruvate + Thiamin diphosphate => 2-(alpha-Hydroxyethyl)thiamine diphosphate. Pyruvate + Thiamin diphosphate <=> 2-(alpha-Hydroxyethyl)thiamine diphosphate + CO2 (R00014, EC 1.2.4.1). Catalysed by pyruvate dehydrogenase E1 component: aceE (TIA2EST22_04920).
Step 2: 2-(alpha-Hydroxyethyl)thiamine diphosphate + Enzyme N6-(lipoyl)lysine <=> [Dihydrolipoyllysine-residue acetyltransferase] S-acetyldihydrolipoyllysine + Thiamin diphosphate (R03270, EC 1.2.4.1). Catalysed by pyruvate dehydrogenase E1 component: aceE.
Step 3: [Dihydrolipoyllysine-residue acetyltransferase] S-acetyldihydrolipoyllysine => Acetyl-CoA + Enzyme N6-(dihydrolipoyl)lysine. Acetyl-CoA + Enzyme N6-(dihydrolipoyl)lysine <=> CoA + [Dihydrolipoyllysine-residue acetyltransferase] S-acetyldihydrolipoyllysine (R02569, EC 2.3.1.12). Catalysed by pyruvate dehydrogenase E2 component (dihydrolipoyllysine-residue acetyltransferase): TIA2EST22_03505.
  Alternative to steps 1-3: Pyruvate => Acetyl-CoA. Pyruvate + CoA + NAD+ <=> Acetyl-CoA + CO2 + NADH + H+ (R00209, EC 1.2.1.104). Catalysed by pyruvate dehydrogenase E1 component: aceE; dihydrolipoyl dehydrogenase: TIA2EST22_06105; pyruvate dehydrogenase E2 component (dihydrolipoyllysine-residue acetyltransferase): TIA2EST22_03505. Alternatively: 2 Reduced ferredoxin + Acetyl-CoA + CO2 + 2 H+ <=> 2 Oxidized ferredoxin + Pyruvate + CoA (R01196, EC 1.2.7.1, 1.2.7.11). Catalysed by 2-oxoglutarate/2-oxoacid ferredoxin oxidoreductase subunit alpha: TIA2EST22_09310; 2-oxoglutarate/2-oxoacid ferredoxin oxidoreductase subunit beta: TIA2EST22_09315; pyruvate-ferredoxin/flavodoxin oxidoreductase: TIA2EST22_00815. Alternatively: Pyruvate + CoA + Oxidized flavodoxin <=> Acetyl-CoA + CO2 + Reduced flavodoxin (R10866, EC 1.2.8.1). Catalysed by pyruvate-ferredoxin/flavodoxin oxidoreductase: TIA2EST22_00815.
Step 4: Enzyme N6-(dihydrolipoyl)lysine => Enzyme N6-(lipoyl)lysine. Reaction R07618 (TIA2EST22_06105), as in step 6 of module M00009.

## Cysteine biosynthesis, serine => cysteine (module M00021, complete in this genome)
Step 1: L-Serine => O-Acetyl-L-serine. L-Serine + Acetyl-CoA <=> O-Acetyl-L-serine + CoA (R00586, EC 2.3.1.30). Catalysed by serine O-acetyltransferase: TIA2EST22_08665.
Step 2: O-Acetyl-L-serine + Hydrogen sulfide => L-Cysteine. O-Acetyl-L-serine + Hydrogen sulfide <=> L-Cysteine + Acetate (R00897, EC 2.5.1.47). Catalysed by cysteine synthase: TIA2EST22_04790.

## Semi-phosphorylative Entner-Doudoroff pathway, gluconate => glycerate-3P (module M00308, partly present)
Step 1: D-Gluconic acid => 2-Dehydro-3-deoxy-D-gluconate. Reaction R01538.
Step 2: 2-Dehydro-3-deoxy-D-gluconate => 2-Dehydro-3-deoxy-6-phospho-D-gluconate. ATP + 2-Dehydro-3-deoxy-D-gluconate <=> ADP + 2-Dehydro-3-deoxy-6-phospho-D-gluconate (R01541, EC 2.7.1.45). Catalysed by 2-dehydro-3-deoxygluconokinase: TIA2EST22_01860, TIA2EST22_04400.
Step 3: 2-Dehydro-3-deoxy-6-phospho-D-gluconate <=> D-Glyceraldehyde 3-phosphate + Pyruvate (R05605, EC 4.1.2.14). Catalysed by 2-dehydro-3-deoxyphosphogluconate aldolase / (4S)-4-hydroxy-2-oxoglutarate aldolase: TIA2EST22_01865, TIA2EST22_10410.
Step 4: D-Glyceraldehyde 3-phosphate <=> 3-Phospho-D-glyceroyl phosphate. Reaction R01061 (TIA2EST22_04105), as in step 6 of module M00001.
Step 5: 3-Phospho-D-glyceroyl phosphate <=> 3-Phospho-D-glycerate. Reaction R01512 (TIA2EST22_04110), as in step 7 of module M00001.

## Propanoyl-CoA metabolism, propanoyl-CoA => succinyl-CoA (module M00741, partly present)
Step 1: Propanoyl-CoA => (S)-Methylmalonyl-CoA. ATP + Propanoyl-CoA + HCO3- <=> ADP + Orthophosphate + (S)-Methylmalonyl-CoA (R01859, EC 6.4.1.3). Catalysed by acetyl-CoA/propionyl-CoA/long-chain acyl-CoA carboxylase, biotin carboxylase, biotin carboxyl carrier protein: TIA2EST22_08440; propionyl-CoA/long-chain acyl-CoA carboxylase carboxyl transferase subunit: TIA2EST22_08385.
Step 2: (S)-Methylmalonyl-CoA => (R)-Methylmalonyl-CoA. (R)-Methylmalonyl-CoA <=> (S)-Methylmalonyl-CoA (R02765, EC 5.1.99.1). Catalysed by methylmalonyl-CoA/ethylmalonyl-CoA epimerase: TIA2EST22_05485.
Step 3: (R)-Methylmalonyl-CoA <=> Succinyl-CoA (R00833, EC 5.4.99.2). Catalysed by methylmalonyl-CoA mutase: TIA2EST22_03000, TIA2EST22_03005.

## Further reactions
  Acetyl-CoA => Malonyl-CoA. ATP + Acetyl-CoA + HCO3- <=> ADP + Orthophosphate + Malonyl-CoA (R00742, EC 6.4.1.2). Catalysed by acetyl-CoA/propionyl-CoA/long-chain acyl-CoA carboxylase, biotin carboxylase, biotin carboxyl carrier protein: TIA2EST22_08440.
  3-Methylfumaryl-CoA => (3S)-Citramalyl-CoA. 3-Methylfumaryl-CoA + H2O <=> (3S)-Citramalyl-CoA (R09282, EC 4.2.1.153). Catalysed by 3-methylfumaryl-CoA hydratase: TIA2EST22_10670.
  (2S)-Ethylmalonyl-CoA <=> (2R)-Ethylmalonyl-CoA (R09979, EC 5.1.99.1). Catalysed by methylmalonyl-CoA/ethylmalonyl-CoA epimerase: TIA2EST22_05485.
  D-Erythrose 4-phosphate + Glycerone phosphate => Sedoheptulose 1,7-bisphosphate. Sedoheptulose 1,7-bisphosphate <=> Glycerone phosphate + D-Erythrose 4-phosphate (R01829, EC 4.1.2.13). Catalysed by fructose-bisphosphate aldolase, class I: TIA2EST22_09905; fructose-bisphosphate aldolase, class II: TIA2EST22_09840.
  Pyruvate => Phosphoenolpyruvate. ATP + Pyruvate + Orthophosphate <=> AMP + Phosphoenolpyruvate + Diphosphate (R00206, EC 2.7.9.1). Catalysed by pyruvate, orthophosphate dikinase: TIA2EST22_10015.
  Hydrogen peroxide => Oxygen. 2 Hydrogen peroxide <=> Oxygen + 2 H2O (R00009, EC 1.11.1.6). Catalysed by catalase: TIA2EST22_00475.
  Glycine => L-Serine. 5,10-Methylenetetrahydrofolate + Glycine + H2O <=> Tetrahydrofolate + L-Serine (R00945, EC 2.1.2.1). Catalysed by glycine hydroxymethyltransferase: TIA2EST22_01855.
  (S)-Malate <=> Pyruvate. (S)-Malate + NAD+ <=> Pyruvate + CO2 + NADH + H+ (R00214, EC 1.1.1.38). Catalysed by malate dehydrogenase (oxaloacetate-decarboxylating): TIA2EST22_01580, TIA2EST22_04425.
  Formate + Tetrahydrofolate => 10-Formyltetrahydrofolate. Tetrahydrofolate + Formate + ATP <=> ADP + Orthophosphate + 10-Formyltetrahydrofolate (R00943, EC 6.3.4.3). Catalysed by formate--tetrahydrofolate ligase: TIA2EST22_00230.
  10-Formyltetrahydrofolate => 5,10-Methenyltetrahydrofolate. 5,10-Methenyltetrahydrofolate + H2O <=> 10-Formyltetrahydrofolate + H+ (R01655, EC 3.5.4.9). Catalysed by methylenetetrahydrofolate dehydrogenase (NADP+) / methenyltetrahydrofolate cyclohydrolase: TIA2EST22_08560.
  5,10-Methenyltetrahydrofolate => 5,10-Methylenetetrahydrofolate. 5,10-Methylenetetrahydrofolate + NADP+ <=> 5,10-Methenyltetrahydrofolate + NADPH (R01220, EC 1.5.1.5). Catalysed by methylenetetrahydrofolate dehydrogenase (NADP+) / methenyltetrahydrofolate cyclohydrolase: TIA2EST22_08560.
  3-Oxopropanoate => Acetyl-CoA. 3-Oxopropanoate + CoA + NAD+ <=> Acetyl-CoA + CO2 + NADH + H+ (R00705, EC 1.2.1.18, 1.2.1.27). Catalysed by malonate-semialdehyde dehydrogenase (acetylating) / methylmalonate-semialdehyde dehydrogenase: TIA2EST22_02280.
  3-Oxopropanoate => Acetyl-CoA. 3-Oxopropanoate + CoA + NADP+ <=> Acetyl-CoA + CO2 + NADPH + H+ (R00706, EC 1.2.1.18). Catalysed by malonate-semialdehyde dehydrogenase (acetylating) / methylmalonate-semialdehyde dehydrogenase: TIA2EST22_02280.
  D-Ribose 5-phosphate <=> 5-Phospho-alpha-D-ribose 1-diphosphate. ATP + D-Ribose 5-phosphate <=> AMP + 5-Phospho-alpha-D-ribose 1-diphosphate (R01049, EC 2.7.6.1). Catalysed by ribose-phosphate pyrophosphokinase: TIA2EST22_02655.
  2-Oxoglutarate => Succinyl-CoA. 2-Oxoglutarate + CoA + NAD+ <=> Succinyl-CoA + CO2 + NADH + H+ (R08549, EC 1.2.1.105). Catalysed by dihydrolipoyl dehydrogenase: TIA2EST22_06105; multifunctional 2-oxoglutarate metabolism enzyme: kgd.
  alpha-D-Glucose 6-phosphate <=> beta-D-Fructose 6-phosphate (R02740, EC 5.3.1.9). Catalysed by glucose-6-phosphate isomerase: pgi.
  L-Serine => Ammonia + Pyruvate. L-Serine <=> Pyruvate + Ammonia (R00220, EC 4.3.1.17). Catalysed by L-serine dehydratase: TIA2EST22_01960.
  Ammonia => Carbamoyl phosphate. ATP + Ammonia + HCO3- <=> ADP + Carbamoyl phosphate + H2O (R00150, EC 2.7.2.2). Catalysed by carbamate kinase: TIA2EST22_02935.

## Modules complete in this genome
  Serine biosynthesis, glycerate-3P => serine (M00020)
  Cysteine biosynthesis, serine => cysteine (M00021)
  Citrate cycle, first carbon oxidation, oxaloacetate => 2-oxoglutarate (M00010)
  Citrate cycle, second carbon oxidation, 2-oxoglutarate => oxaloacetate (M00011)
  Glycolysis, core module involving three-carbon compounds (M00002)
  Pentose phosphate pathway (Pentose phosphate cycle) (M00004)
  PRPP biosynthesis, ribose-5P => PRPP (M00005)
  Pentose phosphate pathway, oxidative phase, glucose-6P => ribulose-5P (M00006)
  Glycolysis (Embden-Meyerhof pathway), glucose => pyruvate (M00001)
  Pentose phosphate pathway, non-oxidative phase, fructose-6P => ribose-5P (M00007)
  Citrate cycle (TCA cycle, Krebs cycle) (M00009)
  Glycine cleavage system (M00621)
  Pyruvate oxidation, pyruvate => acetyl-CoA (M00307)
